Arginine Biosynthesis extended|Arginine Biosynthesis in an organism or community that the file does not name
Subsystem of MEint4252Balanced (celawson87/reverseEcology), a genome-scale metabolic model of an organism or community that the file does not name. It holds 5 reactions and 5 genes.

1. L-Citrulline:L-aspartate ligase (AMP-forming), EC 6.3.4.5
   ATP + L-Aspartate + Citrulline ⇌ L-Argininosuccinate + PPi + AMP  (cytoplasm)
   Genes: kb|g.236121.CDS.338

2. N-(L-Argininosuccinate) arginie-lyase, EC 4.3.2.1
   L-Argininosuccinate ⇌ Fumarate + L-Arginine  (cytoplasm)
   Genes: kb|g.236121.CDS.399

3. Acetyl-CoA:L-glutamate N-acetyltransferase, EC 2.3.1.1
   Acetyl-CoA + L-Glutamate → CoA + H+ + N-Acetyl-L-glutamate  (cytoplasm)
   Genes: kb|g.236121.CDS.316

4. ATP:N-acetyl-L-glutamate 5-phosphotransferase, EC 2.7.2.8
   ATP + H+ + N-Acetyl-L-glutamate ⇌ ADP + n-acetylglutamyl-phosphate  (cytoplasm)
   Genes: kb|g.236121.CDS.402

5. N-Acetyl-L-glutamate-5-semialdehyde:NADP+ 5-oxidoreductase, EC 1.2.1.38
   NADP + Phosphate + 2-Acetamido-5-oxopentanoate → NADPH + n-acetylglutamyl-phosphate  (cytoplasm)
   Genes: kb|g.236121.CDS.403

Genes: kb|g.236121.CDS.399, kb|g.236121.CDS.338, kb|g.236121.CDS.316, kb|g.236121.CDS.403, kb|g.236121.CDS.402